Pathway: Chlorocyclohexane and chlorobenzene degradation - Brucella suis ZW046
KEGG pathway bsg00361
Organism: Brucella suis ZW046 (Prokaryotes > Bacteria > Alphaproteobacteria > Brucella)
Genes are placed on KEGG's reference pathway by orthology. The organism may not use every step.
Class: Metabolism > Xenobiotics biodegradation and metabolism

## Reactions
* Chloroacetic acid => Glycolate. Chloroacetic acid + H2O <=> Glycolate + Hydrochloric acid (R05287, EC 3.8.1.2). Catalysed by 2-haloacid dehalogenase: IY72_02230, IY72_02615.
* 4-Chlorocatechol => 5-Chloro-2-hydroxymuconic semialdehyde. 4-Chlorocatechol + Oxygen <=> 5-Chloro-2-hydroxymuconic semialdehyde (R05406, EC 1.13.11.2). Catalysed by catechol 2,3-dioxygenase: IY72_03960.
